AGORA2 Helicobacter pylori HP116Bi: Vitamin B6 metabolism
Organism: Helicobacter pylori HP116Bi
12 reactions and 13 genes.
Reactions are grouped by the subsystem they have in other AGORA2 strains.

1. Erythrose 4-phosphate dehydrogenase (E4PD), EC 1.2.1.72
   D-Erythrose 4-phosphate + H2O + NAD+ ⇌ 4-Phospho-D-erythronate + 2 H+ + NADH  (cytoplasm)
   Genes: 1159065.3.1269.peg or 1159065.3.1639.peg

2. Erythronate 4-phosphate (4per) dehydrogenase (PERD), EC 1.1.1.290
   4-Phospho-D-erythronate + NAD+ ⇌ H+ + NADH + 2-Oxo-3-hydroxy-4-phosphobutanoate  (cytoplasm)
   Genes: 1159065.3.33_4.peg or 1159065.3.500_4.peg

3. O-Phospho-4-hydroxy-L-threonine:2-oxoglutarate aminotransferase (OHPBAT), EC 2.6.1.52
   L-glutamate + 2-Oxo-3-hydroxy-4-phosphobutanoate ⇌ 2-Oxoglutarate + O-Phospho-4-hydroxy-L-threonine  (cytoplasm)
   Genes: 1159065.3.982.peg

4. 4-Hydroxy-L-threonine synthase (4HTHRS), EC 4.2.3.1
   H2O + O-Phospho-4-hydroxy-L-threonine → 4-Hydroxy-L-threonine + phosphate  (cytoplasm)
   Genes: WP_001981428.1 or HMPREF1437_RS06780

5. NAD-dependent threonine 4-phosphate dehydrogenase (PHTHRDH), EC 1.1.1.262
   NAD+ + O-Phospho-4-hydroxy-L-threonine ⇌ 2-Amino-3-oxo-4-phosphonooxybutyrate + H+ + NADH  (cytoplasm)
   Genes: 1159065.3.806_6.peg

6. 4-hydroxythreonine-4-phosphate dehydrogenase (AMOPBHL), EC 1.1.1.262
   2-Amino-3-oxo-4-phosphonooxybutyrate + H+ → 3-Amino-2-oxopropyl phosphate + CO2  (cytoplasm)
   Genes: HMPREF1437_RS08475 or WP_001981724.1

7. pyridoxine 5-phosphate synthase (PDX5PSYN), EC 2.6.99.2
   3-Amino-2-oxopropyl phosphate + 1-deoxy-D-xylulose 5-phosphate → 2 H2O + H+ + Pyridoxine 5-phosphate + phosphate  (cytoplasm)
   Genes: 1159065.3.805.peg

8. 4-(phosphonooxy)threonine:NAD oxidoreductase (POTOR)
   NAD+ + O-Phospho-4-hydroxy-L-threonine ⇌ 3-Amino-2-oxopropyl phosphate + CO2 + NADH  (cytoplasm)
   Genes: WP_001981724.1 or HMPREF1437_RS08475

9. Pyridoxine biosynthesis glutamine amidotransferase (PLPS), EC 2.4.2.-
   Glyceraldehyde 3-phosphate + L-glutamine + D-ribulose 5-phosphate(2-) → L-glutamate + 3 H2O + H+ + phosphate + Pyridoxal 5-phosphate  (cytoplasm)

10. Pyridoxamine Kinase (PYDAMK), EC 2.7.1.35
   ATP + Pyridoxamine → ADP + H+ + Pyridoxamine 5-phosphate  (cytoplasm)
   Genes: HMPREF1437_RS03000 or WP_000261682.1

11. Pyridoxal Kinase (PYDXK), EC 2.7.1.35
   ATP + Pyridoxal → ADP + H+ + Pyridoxal 5-phosphate  (cytoplasm)
   Genes: WP_000261682.1 or HMPREF1437_RS03000

12. Pyridoxine Kinase (PYDXNK), EC 2.7.1.35
   ATP + Pyridoxine → ADP + H+ + Pyridoxine 5-phosphate  (cytoplasm)
   Genes: HMPREF1437_RS03000 or WP_000261682.1

Genes: WP_001981428.1, HMPREF1437_RS06780, HMPREF1437_RS08475, WP_001981724.1, 1159065.3.1269.peg, 1159065.3.1639.peg, 1159065.3.982.peg, 1159065.3.805.peg, 1159065.3.33_4.peg, 1159065.3.500_4.peg, 1159065.3.806_6.peg, HMPREF1437_RS03000, WP_000261682.1